A KEGG organism pathway
Organism: Rhodopseudomonas palustris HaA2 (Prokaryotes > Bacteria > Alphaproteobacteria > Rhodopseudomonas)
The steps and any description are KEGG's general ones. This genome's genes are matched to them by orthology.

Reactions:
Formamide => Ammonia. Formamide + H2O <=> Formate + Ammonia (R00524, EC 3.5.1.49). Catalysed by formamidase: RPB_1257.
3-Cyano-L-alanine => gamma-Glutamyl-beta-cyanoalanine. 3-Cyano-L-alanine + L-Glutamate <=> gamma-Glutamyl-beta-cyanoalanine + H2O (R03970, EC 2.3.2.2). Catalysed by gamma-glutamyltranspeptidase / glutathione hydrolase: RPB_0082, RPB_4227, RPB_4650.
3-Aminopropiononitrile => gamma-Glutamyl-beta-aminopropiononitrile. 3-Aminopropiononitrile + L-Glutamate <=> gamma-Glutamyl-beta-aminopropiononitrile + H2O (R03971, EC 2.3.2.2). Catalysed by gamma-glutamyltranspeptidase / glutathione hydrolase: RPB_0082, RPB_4227, RPB_4650.
Dhurrin => (S)-4-Hydroxymandelonitrile. Dhurrin + H2O <=> (S)-4-Hydroxymandelonitrile + beta-D-Glucose (R10035, EC 3.2.1.21). Catalysed by beta-glucosidase: RPB_3627.
Glycine <=> L-Serine. 5,10-Methylenetetrahydrofolate + Glycine + H2O <=> Tetrahydrofolate + L-Serine (R00945, EC 2.1.2.1). Catalysed by glycine hydroxymethyltransferase: RPB_2634.
Prunasin => Mandelonitrile. Prunasin + H2O <=> Mandelonitrile + D-Glucose (R02558, EC 3.2.1.21). Catalysed by beta-glucosidase: RPB_3627.
Amygdalin => Prunasin. Prunasin + D-Glucose <=> Amygdalin + H2O (R02985, EC 3.2.1.21). Catalysed by beta-glucosidase: RPB_3627.
Lotaustralin => (2R)-2-Hydroxy-2-methylbutanenitrile. Lotaustralin + H2O <=> (2R)-2-Hydroxy-2-methylbutanenitrile + beta-D-Glucose (R10039, EC 3.2.1.21). Catalysed by beta-glucosidase: RPB_3627.
Linamarin => Acetone cyanohydrin. Linamarin + H2O <=> Acetone cyanohydrin + beta-D-Glucose (R10040, EC 3.2.1.21). Catalysed by beta-glucosidase: RPB_3627.

The pathway described above: Cyanoamino acid metabolism - Rhodopseudomonas palustris HaA2
KEGG pathway rpb00460
Class: Metabolism > Metabolism of other amino acids
